A KEGG organism pathway
Organism: Corynebacterium ulcerans 131002 (Prokaryotes > Bacteria > Actinomycetota > Corynebacterium)
The steps and any description are KEGG's general ones. This genome's genes are matched to them by orthology.

Reactions:
- 3-Hydroxyanthranilate => Cinnavalininate. 2 3-Hydroxyanthranilate + 4 Oxygen <=> Cinnavalininate + 2 Superoxide + 2 Hydrogen peroxide + 2 H+ (R02670, EC 1.11.1.6). Catalysed by catalase: katA (CUL131002_0226).
- 2-Oxoadipate => Glutaryl-CoA. 2-Oxoadipate + CoA + NAD+ <=> Glutaryl-CoA + CO2 + NADH + H+ (R01933, EC 1.2.1.-). Catalysed by dihydrolipoyl dehydrogenase: lpd (CUL131002_0283).

Name of this pathway: Tryptophan metabolism - Corynebacterium ulcerans 131002
KEGG pathway cuj00380
Class: Metabolism > Amino acid metabolism
